A KEGG organism pathway
Organism: Anaplasma marginale St. Maries (Prokaryotes > Bacteria > Alphaproteobacteria > Anaplasma)
Genes are placed on KEGG's reference pathway by orthology. The organism may not use every step.

[Reaction sequence 1]
1) Phosphatidate => CDP-diacylglycerol. CTP + Phosphatidate <=> Diphosphate + CDP-diacylglycerol (R01799, EC 2.7.7.41). Catalysed by phosphatidate cytidylyltransferase: cdsA (AM132).
2) CDP-diacylglycerol => Phosphatidylserine. CDP-diacylglycerol + L-Serine <=> CMP + Phosphatidylserine (R01800, EC 2.7.8.8). Catalysed by CDP-diacylglycerol---serine O-phosphatidyltransferase: pssA (AM462).
3) Phosphatidylserine => Phosphatidylethanolamine. Phosphatidylserine <=> Phosphatidylethanolamine + CO2 (R02055, EC 4.1.1.65). Catalysed by phosphatidylserine decarboxylase: psd (AM463).

[Further reactions]
sn-Glycerol 3-phosphate <=> Glycerone phosphate. sn-Glycerol 3-phosphate + NAD+ <=> Glycerone phosphate + NADH + H+ (R00842, EC 1.1.1.94). Catalysed by glycerol-3-phosphate dehydrogenase (NAD(P)+): gpsA (AM985).
1-Acyl-sn-glycerol 3-phosphate => Phosphatidate. Phosphatidate + CoA <=> 1-Acyl-sn-glycerol 3-phosphate + Acyl-CoA (R02241, EC 2.3.1.51). Catalysed by 1-acyl-sn-glycerol-3-phosphate acyltransferase: plsC (AM1235).
Glycerone phosphate => sn-Glycerol 1-phosphate. sn-Glycerol 1-phosphate + NAD+ <=> Glycerone phosphate + NADH + H+ (R05679, EC 1.1.1.261). Catalysed by glycerol-1-phosphate dehydrogenase [NAD(P)+]: AM1109.
Glycerone phosphate => sn-Glycerol 1-phosphate. sn-Glycerol 1-phosphate + NADP+ <=> Glycerone phosphate + NADPH + H+ (R05680, EC 1.1.1.261). Catalysed by glycerol-1-phosphate dehydrogenase [NAD(P)+]: AM1109.
sn-Glycerol 3-phosphate <=> Glycerone phosphate. sn-Glycerol 3-phosphate + NADP+ <=> Glycerone phosphate + NADPH + H+ (R00844, EC 1.1.1.94). Catalysed by glycerol-3-phosphate dehydrogenase (NAD(P)+): gpsA.
sn-Glycerol 3-phosphate => 1-Acyl-sn-glycerol 3-phosphate. Acyl phosphate + sn-Glycerol 3-phosphate <=> 1-Acyl-sn-glycerol 3-phosphate + Orthophosphate (R12241, EC 2.3.1.275). Catalysed by acyl phosphate:glycerol-3-phosphate acyltransferase: AM1298.
Phosphatidylglycerophosphate => Phosphatidylglycerol. Phosphatidylglycerophosphate + H2O <=> Phosphatidylglycerol + Orthophosphate (R02029, EC 3.1.3.27). Catalysed by phosphatidylglycerophosphatase A: pgpA (AM305).
CDP-diacylglycerol + Phosphatidylglycerol => Cardiolipin. Phosphatidylglycerol + CDP-diacylglycerol <=> Cardiolipin + CMP (R02030, EC 2.7.8.41). Catalysed by cardiolipin synthase (CMP-forming): pgsA (AM1100).

The pathway described above: Glycerophospholipid metabolism - Anaplasma marginale St. Maries
KEGG pathway ama00564
Class: Metabolism > Lipid metabolism

[Modules complete in this genome]
Phosphatidylethanolamine (PE) biosynthesis, PA => PS => PE (M00093)
